Limonene and pinene degradation in Ralstonia mannitolilytica
Subsystem of 105219.63 (emmamglass/ProbioticsAndWomensHealth), a genome-scale metabolic model of Ralstonia mannitolilytica. It holds 9 reactions and 23 genes.
The model file names no subsystems; reactions are grouped by the subsystem or pathway that their identifiers have in BiGG, VMH, KEGG or MetaCyc, so a group may be only a fragment of its pathway.
The model names genes by KEGG entries, such as lmoi:VV02_08280. These are probably homologs, not this organism's own genes.

1. 4-isopropenyl-7-methyloxepan-2-one lactonohydrolase (rxn14136_c), EC 3.1.1.83
   (4S,7R)-4-Isopropenyl-7-methyl-2-oxo-oxepanone + H2O -> (3S)-6-Hydroxy-3-isopropenyl-heptanoate + H+  (cytosol)
   Genes: lmoi:VV02_08280 or apre:CNX65_19540 or rbs:RHODOSMS8_02362 or brc:BCCGELA001_30945 or gsn:YC6258_00636 or rmn:TK49_05270 or kphy:AOZ06_24390 or lmoi:VV02_16325 or palg:HFP57_06675

2. cis-2-Methyl-5-isopropylhexa-2,5-dienoyl-CoA hydro-lyase (rxn04274_c), EC 4.2.1.17
   cis-2-Methyl-5-isopropylhexa-2,5-dienoyl-CoA + H2O <-> 3-Hydroxy-2,6-dimethyl-5-methylene-heptanoyl-CoA  (cytosol)
   Genes: rmn:TK49_04565 or rmn:TK49_17295 or rmn:TK49_00005 or hahe:ENC22_22280 or asoc:CB4_02579 or agr:AGROH133_11679

3. trans-2-Methyl-5-isopropylhexa-2,5-dienoyl-CoA hydro-lyase (rxn04275_c), EC 4.2.1.17
   trans-2-Methyl-5-isopropylhexa-2,5-dienoyl-CoA + H2O <-> 3-Hydroxy-2,6-dimethyl-5-methylene-heptanoyl-CoA  (cytosol)
   Genes: rmn:TK49_04565 or rmn:TK49_17295 or rmn:TK49_00005 or hahe:ENC22_22280 or asoc:CB4_02579 or agr:AGROH133_11679

4. limonene,NADPH:oxygen oxidoreductase (rxn16230_c), EC 1.14.13.107
   (+)-Limonene + NADPH + O2 + H+ -> Limonene oxide + H2O + NADP  (cytosol)
   Genes: phb:HYN04_12230 or psee:FRP1_26290

5. (S)-limonene,NADH:oxygen oxidoreductase (rxn16222_c), EC 1.14.13.107
   Limonene + NADH + O2 + H+ -> (4S)-Limonene-1,2-epoxide + H2O + NAD  (cytosol)
   Genes: phb:HYN04_12230 or psee:FRP1_26290

6. Limonene 1,2-Monooxygenase (rxn04264_c), EC 1.14.13.107
   NADH + O2 + H+ + (+)-Limonene -> H2O + NAD + Limonene oxide  (cytosol)
   Genes: phb:HYN04_12230 or psee:FRP1_26290

7. (S)-limonene,NADPH:oxygen oxidoreductase (rxn16226_c), EC 1.14.13.107
   NADPH + O2 + H+ + Limonene -> H2O + NADP + (4S)-Limonene-1,2-epoxide  (cytosol)
   Genes: phb:HYN04_12230 or psee:FRP1_26290

8. Perillyl-alcohol:NAD+ oxidoreductase (rxn02772_c), EC 1.1.1.144
   Perillyl alcohol + NAD <-> Perillaldehyde + NADH + H+  (cytosol)
   Genes: ag:AAC25032

9. Aldehyde:NAD+ oxidoreductase (rxn04234_c), EC 1.2.1.3
   Perillaldehyde + H2O + NAD <-> Perillic acid + NADH + 2 H+  (cytosol)
   Genes: rmn:TK49_03875 or rmn:TK49_11795 or bxe:Bxe_A0172 or rmn:TK49_15035 or rmn:TK49_12880